One subsystem of Brevundimonas-naejangsanensis (paromita98/RECONSTRUCTION-OF-GENOME-SCALE-METABOLIC-MODEL), a genome-scale metabolic model of Brevundimonas naejangsanensis: 33 reactions.

- ATP + CoA + Butyrate -> PPi + H+ + AMP + Butyryl-CoA in the cytosol. Butanoate:CoA ligase (AMP-forming) (EC 6.2.1.3), no gene assigned.
- ATP + CoA + Palmitate -> PPi + H+ + AMP + Palmitoyl-CoA in the cytosol. Palmitate:CoA ligase (AMP-forming) (EC 6.2.1.3), no gene assigned.
- ATP + CoA + fa1 -> PPi + AMP + fa1coa in the cytosol. FACOAL140(ISO) (EC 6.2.1.3), no gene assigned.
- ATP + CoA + fa4 -> PPi + AMP + fa4coa in the cytosol. FACOAL150(anteiso) (EC 6.2.1.3), no gene assigned.
- ATP + CoA + fa3 -> PPi + AMP + fa3coa in the cytosol. FACOAL150(ISO) (EC 6.2.1.3), no gene assigned.
- ATP + CoA + fa6 -> PPi + AMP + fa6coa in the cytosol. FACOAL160(ISO) (EC 6.2.1.3), no gene assigned.
- ATP + CoA + fa12 -> PPi + AMP + fa12coa in the cytosol. FACOAL170(anteiso) (EC 6.2.1.3), no gene assigned.
- ATP + CoA + fa11 -> PPi + AMP + fa11coa in the cytosol. FACOAL170(ISO) (EC 6.2.1.3), no gene assigned.
- ATP + CoA + Myristic acid -> PPi + H+ + AMP + Myristoyl-CoA in the cytosol. acyl-coenzyme A ligase (EC 6.2.1.3), no gene assigned.
- ATP [cytosol] + CoA [cytosol] + H+ [extracellular space] + Decanoate [extracellular space] -> PPi [cytosol] + 2 H+ [cytosol] + AMP [cytosol] + Decanoyl-CoA [cytosol]. fatty-acid-CoA ligase (decanoate transport via vectoral Co-A coupling) (EC 6.2.1.3), no gene assigned.
- ATP [cytosol] + CoA [cytosol] + H+ [extracellular space] + ddca [extracellular space] -> PPi [cytosol] + 2 H+ [cytosol] + AMP [cytosol] + Lauroyl-CoA [cytosol]. fatty-acid-CoA ligase (dodecanoate transport via vectoral Co-A coupling) (EC 6.2.1.3), no gene assigned.
- ATP [cytosol] + CoA [cytosol] + H+ [extracellular space] + Myristic acid [extracellular space] -> PPi [cytosol] + 2 H+ [cytosol] + AMP [cytosol] + Myristoyl-CoA [cytosol]. fatty-acid-CoA ligase (tetradecanoate transport via vectoral Co-A coupling) (EC 6.2.1.3), no gene assigned.
- ATP [cytosol] + CoA [cytosol] + H+ [extracellular space] + tetradecenoate [extracellular space] -> PPi [cytosol] + H+ [cytosol] + AMP [cytosol] + Tetradecenoyl-CoA [cytosol]. fatty-acid-CoA ligase (tetradecenoate transport via vectoral Co-A coupling) (EC 6.2.1.3), no gene assigned.
- ATP [cytosol] + CoA [cytosol] + H+ [extracellular space] + Palmitate [extracellular space] -> PPi [cytosol] + 2 H+ [cytosol] + AMP [cytosol] + Palmitoyl-CoA [cytosol]. fatty-acid-CoA ligase (hexadecanoate transport via vectoral Co-A coupling) (EC 6.2.1.3), no gene assigned.
- ATP [cytosol] + CoA [cytosol] + H+ [extracellular space] + hexadecenoate [extracellular space] -> PPi [cytosol] + H+ [cytosol] + AMP [cytosol] + Hexadecenoyl-CoA [cytosol]. fatty-acid-CoA ligase (hexadecenoate transport via vectoral Co-A coupling) (EC 6.2.1.3), no gene assigned.
- ATP [cytosol] + CoA [cytosol] + H+ [extracellular space] + ocdca [extracellular space] -> PPi [cytosol] + 2 H+ [cytosol] + AMP [cytosol] + strcoa [cytosol]. fatty-acid-CoA ligase (octadecanoate transport via vectoral Co-A coupling) (EC 6.2.1.3), no gene assigned.
- ATP [cytosol] + CoA [cytosol] + H+ [extracellular space] + octadecenoate [extracellular space] -> PPi [cytosol] + H+ [cytosol] + AMP [cytosol] + Octadecenoyl-CoA [cytosol]. fatty-acid-CoA ligase (octadecenoate transport via vectoral Co-A coupling) (EC 6.2.1.3), no gene assigned.
- ATP [cytosol] + CoA [cytosol] + H+ [extracellular space] + Hexanoate [extracellular space] -> PPi [cytosol] + 2 H+ [cytosol] + AMP [cytosol] + Hexanoyl-CoA [cytosol]. fatty-acid-CoA ligase (hexanoate transport via vectoral Co-A coupling) (EC 6.2.1.3), no gene assigned.
- ATP [cytosol] + CoA [cytosol] + H+ [extracellular space] + octanoate [extracellular space] -> PPi [cytosol] + 2 H+ [cytosol] + AMP [cytosol] + Octanoyl-CoA [cytosol]. fatty-acid-CoA ligase (octanoate transport via vectoral Co-A coupling) (EC 6.2.1.3), no gene assigned.
- ATP + CoA + octanoate -> PPi + H+ + AMP + Octanoyl-CoA in the cytosol. octanoyl-CoA ligase (EC 6.2.1.3), no gene assigned.
- ATP + CoA + octadecynoate -> PPi + AMP + Octadecynoyl-CoA in the cytosol. fatty-acid--CoA ligase (octadecynoate) (EC 6.2.1.3), no gene assigned.
- ATP + CoA + ocdca -> PPi + H+ + AMP + strcoa in the cytosol. acyl-coenzyme A ligase (EC 6.2.1.3), no gene assigned.
- ATP + CoA + ddca -> PPi + H+ + AMP + Lauroyl-CoA in the cytosol. acyl-coenzyme A ligase (EC 6.2.1.3), no gene assigned.
- ATP + CoA + Decanoate -> PPi + H+ + AMP + Decanoyl-CoA in the cytosol. fatty-acid--CoA ligase (decanoate), peroxisomal (EC 6.2.1.3), no gene assigned.
- ATP + CoA + Fatty acid (Iso-C16:1) <-> PPi + H+ + AMP + Iso-C16:1 CoA in the cytosol. fatty-acid--CoA ligase (Iso-C16:1) (EC 6.2.1.3), no gene assigned.
- ATP + CoA + Fatty acid (Anteiso-C17:1) <-> PPi + H+ + AMP + Anteiso-C17:1 CoA in the cytosol. fatty-acid--CoA ligase (anteiso-C17:1) (EC 6.2.1.3), no gene assigned.
- ATP + CoA + Fatty acid (Iso-C17:1) <-> PPi + H+ + AMP + Iso-C17:1 CoA in the cytosol. fatty-acid--CoA ligase (Iso-C17:1) (EC 6.2.1.3), no gene assigned.
- ATP + CoA + fa1 -> PPi + AMP + Iso-C14:0 CoA in the cytosol. fatty-acid--CoA ligase (Iso-C14:0) (EC 6.2.1.3), no gene assigned.
- ATP + CoA + fa4 -> PPi + AMP + Anteiso-C15:0 CoA in the cytosol. fatty-acid--CoA ligase (anteiso-C15:0) (EC 6.2.1.3), no gene assigned.
- ATP + CoA + fa3 -> PPi + AMP + Iso-C15:0 CoA in the cytosol. fatty-acid--CoA ligase (Iso-C15:0) (EC 6.2.1.3), no gene assigned.
- ATP + CoA + fa6 -> PPi + AMP + Iso-C16:0 CoA in the cytosol. fatty-acid--CoA ligase (Iso-C16:0) (EC 6.2.1.3), no gene assigned.
- ATP + CoA + fa11 -> PPi + AMP + Iso-C17:0 CoA in the cytosol. fatty-acid--CoA ligase (Iso-C17:0) (EC 6.2.1.3), no gene assigned.
- ATP + CoA + Oleate -> PPi + H+ + AMP + cis-octadec-9-enoyl-coa in the cytosol. acyl coa transferase (c18:1(c9)) (EC 6.2.1.3), no gene assigned.

Subsystem: wax esters biosynthesis II